Ubiquinone and other terpenoid-quinone biosynthesis in Saccharomyces cerevisiae S288C
Subsystem of The Consensus Genome-Scale Metabolic Model of Yeast (hongzhonglu/digital_cell_course), a genome-scale metabolic model of Saccharomyces cerevisiae S288C. It holds 10 reactions and 8 genes.

- 2-hexaprenyl-6-methoxyphenol + oxygen -> 2-hexaprenyl-6-methoxy-1,4-benzoquinone + H2O in the mitochondrion. 2-hexaprenyl-6-methoxyphenol monooxygenase (EC 1.14.13.-, 2.1.1.114, 2.1.1.201, 2.1.1.64, 2.7.-.-), encoded by COQ4 [YDR204W] and COQ6 [YGR255C] and COQ9 [YLR201C] and COQ5 [YML110C] and COQ3 [YOL096C] and CAT5 [YOR125C]. PMID 15792955.
- 2-hexaprenyl-6-methoxy-1,4-benzoquinone + S-adenosyl-L-methionine -> 2-hexaprenyl-6-methoxy-3-methyl-1,4-benzoquinone + H+ + S-adenosyl-L-homocysteine in the mitochondrion. 2-hexaprenyl-6-methoxy-1,4-benzoquinone methyltransferase (EC 1.14.13.-, 2.1.1.114, 2.1.1.201, 2.1.1.64, 2.7.-.-), encoded by COQ4 [YDR204W] and COQ6 [YGR255C] and COQ9 [YLR201C] and COQ5 [YML110C] and COQ3 [YOL096C] and CAT5 [YOR125C]. PMID 15792955.
- 2-hexaprenyl-6-methoxy-3-methyl-1,4-benzoquinone + H+ + NADH + oxygen -> 2-hexaprenyl-5-hydroxy-6-methoxy-3-methyl-1,4-benzoquinone + H2O + NAD in the mitochondrion. quinone oxidoreductase (EC 1.14.13.-, 2.1.1.114, 2.1.1.201, 2.1.1.64, 2.7.-.-), encoded by COQ4 [YDR204W] and COQ6 [YGR255C] and COQ9 [YLR201C] and COQ5 [YML110C] and COQ3 [YOL096C] and CAT5 [YOR125C].
- 2-hexaprenyl-5-hydroxy-6-methoxy-3-methyl-1,4-benzoquinone + H+ + S-adenosyl-L-methionine -> S-adenosyl-L-homocysteine + ubiquinol-6 in the mitochondrion. hexaprenyldihydroxybenzoate methyltransferase (EC 1.14.13.-, 2.1.1.114, 2.1.1.201, 2.1.1.64, 2.7.-.-), encoded by COQ4 [YDR204W] and COQ6 [YGR255C] and COQ9 [YLR201C] and COQ5 [YML110C] and COQ3 [YOL096C] and CAT5 [YOR125C].
- 4-hydroxybenzoyl-CoA + H2O -> 4-hydroxybenzoate + coenzyme A + H+ in the mitochondrion. 4-hydroxybenzoate formation, no gene assigned. PMID 11583838.
- 4-hydroxybenzoate + hexaprenyl diphosphate -> 3-hexaprenyl-4-hydroxybenzoic acid + diphosphate in the mitochondrion. hydroxybenzoate octaprenyltransferase (EC 2.5.1.39), encoded by COQ2 [YNR041C].
- geranylgeranyl diphosphate + isopentenyl diphosphate -> diphosphate + pentaprenyl diphosphate in the cytoplasm. geranylgeranyltranstransferase, no gene assigned. PMID 15792955.
- 3-hexaprenyl-4,5-dihydroxybenzoic acid + S-adenosyl-L-methionine -> 3-hexaprenyl-4-hydroxy-5-methoxybenzoic acid + H+ + S-adenosyl-L-homocysteine in the mitochondrion. S-adenosyl-L-methionine:3-hexaprenyl-4,5-dihydroxylate O-methyltransferase (EC 1.14.13.-, 2.1.1.114, 2.1.1.201, 2.1.1.64, 2.7.-.-), encoded by COQ4 [YDR204W] and COQ6 [YGR255C] and COQ9 [YLR201C] and COQ5 [YML110C] and COQ3 [YOL096C] and CAT5 [YOR125C]. PMID 15792955.
- chorismate -> 4-hydroxybenzoate + pyruvate in the cytoplasm. chorismate pyruvate lyase, no gene assigned.
- H+ + NADPH + 2 quinone <-> NADP(+) + 2 1,4-benzosemiquinone in the cytoplasm. NADPH2:quinone oxidoreductase (EC 1.6.5.5), encoded by ZTA1 [YBR046C]. added after new annotation (PR #142)

Genes: COQ4, COQ6, COQ9, COQ5, COQ3, CAT5, COQ2, ZTA1